Nucleotides in Homo sapiens
Subsystem of Generic genome-scale metabolic model of Homo sapiens (vttresearch/Comp2GPR), a genome-scale metabolic model of Homo sapiens. It holds 93 reactions and 82 genes.
The model file names no subsystems; reactions are grouped by the subsystem or pathway that their identifiers have in BiGG, VMH, KEGG or MetaCyc, so a group may be only a fragment of its pathway.

reaction | equation | compartment | EC | gene rule | PMID
ADPribose Diphosphatase, Mitochondrial | ADP-ribose + H2O → AMP + 2 H+ + ribose-5-phosphate | mitochondria | 3.6.1.13 | NUDT9 | 12427752, 12948489, 15347676
deoxyuridine triphosphatase (dUDP) | dUDP + H2O → dUMP + H+ + Pi | cytosol | 3.6.1.23 | DUT | -
cytidine/uridine monophosphate kinase (CDP) | CDP + GDP ⇌ CMP + GTP | cytosol | 2.7.4.14 | CMPK1 | -
ADP phosphohydrolase | ADP + H2O → AMP + H+ + Pi | extracellular | 3.6.1.5 | ENTPD1 or ENTPD3 or ENTPD8 | 11278936
ATP:GDP phosphotransferase | ADP + GTP ⇌ ATP + GDP | mitochondria | 2.7.4.6 | NME3 or NME4 or NME7 or NME6 or NME1 or NME2 | 11768308
ATP:CDP phosphotransferase | ADP + CTP ⇌ ATP + CDP | mitochondria | 2.7.4.6 | NME3 or NME4 or NME6 or NME1 or NME2 | 132087
ATP:CMP phosphotransferase | ADP + CDP ⇌ ATP + CMP | mitochondria | 2.7.4.14 | CMPK2 | 10462544, 11912132, 132087, 7581800, 8867780
UDP phosphohydrolase | H2O + UDP → H+ + Pi + UMP | endoplasmic reticulum | 3.6.1.5, 3.6.1.6 | ENTPD2 or ENTPD1 or ENTPD3 or CANT1 or ENTPD5 or ENTPD8 or ENTPD4 or ENTPD6 | 10858452
UDP phosphohydrolase | H2O + UDP → H+ + Pi + UMP | extracellular | 3.6.1.5, 3.6.1.6 | ENTPD2 or ENTPD1 or ENTPD3 or CANT1 or ENTPD5 or ENTPD8 or ENTPD4 or ENTPD6 | 10858452
uridine 5'-monophosphate phosphohydrolase | H2O + UMP → Pi + uridine | extracellular | 3.1.3.5 | NT5C3A or NT5E | -
UTP phosphohydrolase | H2O + UTP → H+ + Pi + UDP | extracellular | 3.6.1.39, 3.6.1.5 | ENTPD1 or ENTPD3 or ENTPD8 | 15652174, 16752921, 17095758
AMP aminohydrolase | AMP + H2O → IMP + NH3 | cytosol | 3.5.4.17, 3.5.4.6 | AMPD2 or AMPD1 or AMPD3 | 12482028, 7034783
adenosine 5'-monophosphate phosphohydrolase | AMP + H2O → adenosine + Pi | extracellular | 3.1.3.5 | ACP3 or NT5C2 or NT5C1A or NT5C or NT5E or NT5C3B or RBAK or NT5C1B or NT5M | 1550832
Adenosine aminohydrolase | adenosine + H2O → inosine + NH3 | extracellular | 3.5.4.4 | ADA2 or ADA | 15016824
GDP phosphohydrolase | GDP + H2O → GMP + H+ + Pi | extracellular | 3.6.1.5, 3.6.1.6, 3.6.1.42 | ENTPD2 or ENTPD1 or ENTPD3 or CANT1 or ENTPD5 or ENTPD8 or ENTPD4 or ENTPD6 | 8529670
guanosine 5'-monophosphate phosphohydrolase | GMP + H2O → guanosine + Pi | extracellular | 3.1.3.5 | ACP3 or NT5C2 or NT5C1A or NT5C3A or NT5E or NT5C3B or RBAK or NT5C1B or NT5M | 10899995
ATP:GMP phosphotransferase | ADP + GDP ⇌ ATP + GMP | mitochondria | 2.7.4.8 | GUK1 | 8663313
ATP:guanosine 5'-phosphotransferase | ADP + GMP + H+ → ATP + guanosine | mitochondria | 2.7.1.73 | - | -
GTP phosphohydrolase | GTP + H2O → GDP + H+ + Pi | extracellular | 3.6.5.1, 3.6.5.2, 3.6.5.3, 3.6.5.4, 3.6.5.5, 3.6.5.6 | EEF1A1 or ENTPD2 or DNM2 or DNM1L or DNM1 or ENTPD1 or EFL1 or GFM2 or EEF2 or ENTPD3 or GFM1 or CANT1 or ENTPD5 or ENTPD8 or ENTPD4 or ENTPD6 or DNM3 | 15652174, 16752921, 17095758
cytidine-5'-monophosphate phosphohydrolase | CMP + H2O → cytidine + Pi | extracellular | 3.1.3.5 | ACP3 or NT5C2 or NT5C1A or NT5C3A or NT5E or NT5C3B or RBAK or NT5C1B | 7479738
ATP:sulfate adenylyltransferase | ATP + H+ + sulfate → adenylyl sulfate + PPi | cytosol | 2.7.7.4 | PAPSS1 or PAPSS2 | 10679223
3'-phospho-5'-adenylyl sulfate 3'-phosphohydrolase | H2O + PAPS → adenylyl sulfate + Pi | cytosol | 3.1.3.7 | BPNT1 | 10224133
IDP phosphohydrolase | H2O + IDP → H+ + IMP + Pi | extracellular | 3.6.1.5, 3.6.1.6 | ENTPD2 or ENTPD1 or ENTPD3 or CANT1 or ENTPD5 or ENTPD8 or ENTPD4 or ENTPD6 | 15652174, 16752921, 17095758
ATP:dADP phosphotransferase | ADP + dATP → ATP + dADP | mitochondria | 2.7.4.6 | NME3 or NME4 or NME7 or NME6 or NME1 or NME2 | 11768308
thymidylate 5'-phosphohydrolase | dTMP + H2O → Pi + thymidine | mitochondria | 3.1.3.5, 3.1.3.35 | ACP3 or NT5C3A or NT5C or NT5E or NT5C1B or NT5M | 14235544, 15262124, 15990964
ATP:deoxycitidine 5'-phosphotransferase | ATP + deoxycytidine → ADP + dCMP + H+ | cytosol | 2.7.1.74 | DCK | 12036920, 1657002, 213049, 8399394, 9342341, 9593124
UMP/CMP kinase (dCDP) | dCDP + dGDP ⇌ dCMP + dGTP | cytosol | 2.7.4.14 | - | -
cytidine/uridine monophosphate kinase (dCDP) | 2 dCDP ⇌ dCMP + dCTP | cytosol | 2.7.4.14 | CMPK1 | -
cytidine/uridine monophosphate kinase (dADP) | dADP + dCDP ⇌ dATP + dCMP | cytosol | 2.7.4.14 | CMPK1 | -
adenylate kinase (dADP) | 2 dADP ⇌ dAMP + dATP | cytosol | 2.7.4.3 | AK5 | -
cytidine/uridine monophosphate kinase (dADP) | dADP + UDP ⇌ dATP + UMP | cytosol | 2.7.4.14 | CMPK1 | -
cytidine/uridine monophosphate kinase (CDP) | CDP + dADP ⇌ CMP + dATP | cytosol | 2.7.4.14 | CMPK1 | -
cytidine/uridine monophosphate kinase (CDP) | CDP + UDP ⇌ CTP + UMP | cytosol | 2.7.4.14 | CMPK1 | -
cytidine/uridine monophosphate kinase (CDP) | CDP + dCDP ⇌ CTP + dCMP | cytosol | 2.7.4.14 | CMPK1 | -
cytidine/uridine monophosphate kinase (CDP) | 2 CDP ⇌ CMP + CTP | cytosol | 2.7.4.14 | CMPK1 | -
cytidine/uridine monophosphate kinase (dCDP) | dCDP + UDP ⇌ dCMP + UTP | cytosol | 2.7.4.14 | CMPK1 | -
adenylate kinase (dCDP) | dCDP + GDP ⇌ dCMP + GTP | cytosol | 2.7.4.3 | AK5 | -
cytidine/uridine monophosphate kinase (UDP) | 2 UDP ⇌ UMP + UTP | cytosol | 2.7.4.14 | CMPK1 | -
cytidine/uridine monophosphate kinase (GDP) | GDP + UDP ⇌ GTP + UMP | cytosol | 2.7.4.14 | CMPK1 | -
cytidine/uridine monophosphate kinase (dCDP) | dCDP + UDP ⇌ dCTP + UMP | cytosol | 2.7.4.14 | CMPK1 | -
cytidine/uridine monophosphate kinase (CDP) | CDP + dCDP ⇌ CMP + dCTP | cytosol | 2.7.4.14 | CMPK1 | -
cytidine/uridine monophosphate kinase (dGDP) | dGDP + UDP ⇌ dGTP + UMP | cytosol | 2.7.4.14 | CMPK1 | -
cytidine/uridine monophosphate kinase (CDP) | CDP + dGDP ⇌ CMP + dGTP | cytosol | 2.7.4.14 | CMPK1 | -
cytidine/uridine monophosphate kinase (CDP) | CDP + UDP ⇌ CMP + UTP | cytosol | 2.7.4.14 | CMPK1 | -
dCDP nucleotidohydrolase | dCDP + H2O → dCMP + H+ + Pi | cytosol | 3.6.1.12 | DCTPP1 | 6121703
ATP:dGDP phosphotransferase | ADP + dGTP → ATP + dGDP | mitochondria | 2.7.4.6 | NME3 or NME4 or NME7 or NME6 or NME1 or NME2 | 11768308, 2546816, 2832402
ATP:deoxyguanosine 5'-phosphotransferase | ATP + deoxyguanosine → ADP + dGMP + H+ | mitochondria | 2.7.1.113 | DGUOK | 15748706
ATP:dUMP phosphotransferase | ATP + dUMP → ADP + dUDP | mitochondria | 2.7.4.4, 2.7.4.9 | - | 13363863
ATP:dUDP phosphotransferase | ATP + dUDP → ADP + dUTP | mitochondria | 2.7.4.6 | NME3 or NME4 or NME7 or NME6 or NME1 or NME2 | 132087
2'-deoxyuridine 5'-monophosphate phosphohydrolase | dUMP + H2O → deoxyuridine + Pi | mitochondria | 3.1.3.- | NT5C or NT5M | -
adenylate kinase (ADP) | ADP + GDP ⇌ AMP + GTP | mitochondria | 2.7.4.10 | AK3 | -
cytidine/uridine monophosphate kinase (CDP) | CDP + UDP ⇌ CTP + UMP | nucleus | 2.7.4.14 | CMPK1 | -
cytidine/uridine monophosphate kinase (CDP) | CDP + dCDP ⇌ CTP + dCMP | nucleus | 2.7.4.14 | CMPK1 | -
cytidine/uridine monophosphate kinase (CDP) | 2 CDP ⇌ CMP + CTP | nucleus | 2.7.4.14 | CMPK1 | -
cytidine/uridine monophosphate kinase (dCDP) | dCDP + dGDP ⇌ dCMP + dGTP | nucleus | 2.7.4.14 | CMPK1 | -
cytidine/uridine monophosphate kinase (dCDP) | 2 dCDP ⇌ dCMP + dCTP | nucleus | 2.7.4.14 | CMPK1 | -
cytidine/uridine monophosphate kinase (dADP) | dADP + dCDP ⇌ dATP + dCMP | nucleus | 2.7.4.14 | CMPK1 | -
cytidine/uridine monophosphate kinase (dADP) | dADP + UDP ⇌ dATP + UMP | nucleus | 2.7.4.14 | CMPK1 | -
cytidine/uridine monophosphate kinase (CDP) | CDP + dADP ⇌ CMP + dATP | nucleus | 2.7.4.14 | CMPK1 | -
cytidine/uridine monophosphate kinase (UDP) | 2 UDP ⇌ UMP + UTP | nucleus | 2.7.4.14 | CMPK1 | -
cytidine/uridine monophosphate kinase (GDP) | GDP + UDP ⇌ GTP + UMP | nucleus | 2.7.4.14 | CMPK1 | -
cytidine/uridine monophosphate kinase (dCDP) | dCDP + UDP ⇌ dCTP + UMP | nucleus | 2.7.4.14 | CMPK1 | -
cytidine/uridine monophosphate kinase (CDP) | CDP + dCDP ⇌ CMP + dCTP | nucleus | 2.7.4.14 | CMPK1 | -
cytidine/uridine monophosphate kinase (dGDP) | dGDP + UDP ⇌ dGTP + UMP | nucleus | 2.7.4.14 | CMPK1 | -
cytidine/uridine monophosphate kinase (CDP) | CDP + dGDP ⇌ CMP + dGTP | nucleus | 2.7.4.14 | CMPK1 | -
ATP:UMP phosphotransferase | ADP + UDP ⇌ ATP + UMP | nucleus | 2.7.4.14 | CMPK1 | -
cytidine/uridine monophosphate kinase (dCDP) | dCDP + UDP ⇌ dCMP + UTP | nucleus | 2.7.4.14 | CMPK1 | -
ATP:dCMP phosphotransferase | ADP + dCDP ⇌ ATP + dCMP | nucleus | 2.7.4.14 | CMPK1 | -
cytidine/uridine monophosphate kinase (dCDP) | dCDP + GDP ⇌ dCMP + GTP | nucleus | 2.7.4.14 | CMPK1 | -
ATP:deoxycitidine 5'-phosphotransferase | ADP + dCMP + H+ ⇌ ATP + deoxycytidine | nucleus | 2.7.1.74 | DCK | -
cytidine/uridine monophosphate kinase (CDP) | CDP + UDP ⇌ CMP + UTP | nucleus | 2.7.4.14 | CMPK1 | -
ATP:UMP phosphotransferase | ADP + UDP ⇌ ATP + UMP | mitochondria | 2.7.4.14 | CMPK2 | -
uridine 5'-monophosphate phosphohydrolase | H2O + UMP → Pi + uridine | mitochondria | 3.1.3.5 | NT5C2 or NT5C1A or NT5C3A or NT5C or NT5E or NT5C3B or NT5C1B or NT5M | -
ATP:dIDP phosphotransferase | ADP + dITP ⇌ ATP + dIDP | cytosol | 2.7.4.6 | NME3 or NME4 or NME7 or NME6 or NME1 or NME2 | -
ATP:dIDP phosphotransferase | ADP + dITP ⇌ ATP + dIDP | nucleus | 2.7.4.6 | NME1 or NME2 | -
ATP:UDP phosphotransferase | ADP + UTP ⇌ ATP + UDP | mitochondria | 2.7.4.6 | NME3 or NME4 or AK9 or NME6 or NME1 or NME2 | -
ATP:dTDP phosphotransferase | ADP + dTTP ⇌ ATP + dTDP | mitochondria | 2.7.4.6 | NME3 or NME4 or NME7 or AK9 or NME6 or NME1 or NME2 | -
ATP:dCDP phosphotransferase | ADP + dCTP ⇌ ATP + dCDP | mitochondria | 2.7.4.6 | NME3 or NME4 or AK9 or NME6 or NME1 or NME2 | -
ATP:dIDP phosphotransferase | ADP + dITP ⇌ ATP + dIDP | mitochondria | 2.7.4.6 | NME3 or NME4 or NME7 or AK9 or NME6 or NME1 or NME2 | -
ATP:IDP phosphotransferase | ADP + ITP ⇌ ATP + IDP | mitochondria | 2.7.4.6 | NME3 or NME4 or AK9 or NME6 or NME1 or NME2 | -
Guanosine 3',5'-cyclic phosphate 5'-nucleotidohydrolase | cGMP + H2O → GMP + H+ | nucleus | 3.1.4.35 | PDE6C or PDE4C or PDE10A or PDE4D or PDE1A or PDE1B or PDE11A or PDE6A or PDE6B or PDE5A or PDE6H or PDE3B or PDE1C or PDE9A or PDE7B or PDE3A or PDE4B or PDE6G or PDE2A | -
Guanosine 3',5'-cyclic phosphate 5'-nucleotidohydrolase | cGMP + H2O → GMP + H+ | Golgi apparatus | 3.1.4.17 | PDE8A or PDE6C or PDE4C or PDE10A or PDE4D or PDE1A or PDE1B or PDE11A or PDE6A or PDE6B or PDE5A or PDE6H or PDE3B or PDE1C or PDE9A or PDE3A or PDE6G or PDE2A | -
adenosine 3',5'-phosphate 5'-nucleotidohydrolase | cAMP + H2O → AMP + H+ | Golgi apparatus | 3.1.4.17 | PDE4A or PDE8A or PDE4C or PDE10A or PDE8B or PDE4D or PDE1A or PDE1B or PDE11A or PDE6H or PDE3B or PDE1C or PDE7B or PDE3A or PDE4B or PDE6G or PDE2A or PDE7A | -
ADP-glucose glucose-1-phosphohydrolase | ADP-glucose + H2O → AMP + glucose-1-phosphate + 2 H+ | cytosol | 3.6.1.13 | NUDT5 or ADPRM | -
ADPmannose sugarphosphohydrolase | ADP-mannose + H2O → AMP + 2 H+ + mannose-1-phosphate | cytosol | 3.6.1.13 | NUDT5 or ADPRM | -
ATP:cytidine 5'-phosphotransferase | ATP + cytidine → ADP + CMP + H+ | mitochondria | 2.7.1.48 | UCK1 or UCK2 or UCKL1 | -
cytidine/uridine monophosphate kinase (CDP) | CDP + GDP ⇌ CMP + GTP | nucleus | 2.7.4.14 | CMPK1 | -
ATP diphosphohydrolase (phosphate-forming) | ATP + 2 H2O → AMP + 2 H+ + 2 Pi | extracellular | 3.6.1.5, 3.6.1.6, 3.6.1.42 | ENTPD2 or ENTPD1 or ENTPD3 or ENTPD5 or ENTPD8 or ENTPD4 or ENTPD6 | -
ATP:deoxycitidine 5'-phosphotransferase | ADP + dCMP + H+ ⇌ ATP + deoxycytidine | mitochondria | 2.7.1.145, 2.7.1.213, 2.7.1.74 | DCK | -
NADPH:oxidized-thioredoxin oxidoreductase | H+ + NADPH + oxidized thioredoxin → NADP+ + thioredoxin | mitochondria | 1.8.1.9 | TXNRD2 | 5553404, 5671058
ATP:inosine 5'-phosphotransferase | ATP + inosine → ADP + H+ + IMP | mitochondria | - | - | -
UDP phosphohydrolase | H2O + UDP → H+ + Pi + UMP | Golgi apparatus | 3.6.1.6 | CANT1 or ENTPD4 or ENTPD6 | -
P1,P4-bis(5'-adenosyl)-tetraphosphate adenylohydrolase | H2O + P1,P4-bis(5-adenosyl)-tetraphosphate → AMP + ATP + 2 H+ | cytosol | 3.6.1.17 | NUDT2 | -

Genes: NUDT9, DUT, CMPK1, ENTPD1, ENTPD3, ENTPD8, NME3, NME4, NME7, NME6, NME1, NME2, CMPK2, ENTPD2, CANT1, ENTPD5, ENTPD4, ENTPD6, AMPD2, AMPD1, AMPD3, ACP3, NT5C2, NT5C1A, NT5C, NT5E, NT5C3B, RBAK, NT5C1B, NT5M, GUK1, EEF1A1, DNM2, DNM1L, DNM1, EFL1, GFM2, EEF2, GFM1, DNM3, NT5C3A, PAPSS1, PAPSS2, BPNT1, ADA2, ADA, DCK, DCTPP1, DGUOK, AK3, AK5, AK9, PDE6C, PDE4C, PDE10A, PDE4D, PDE1A, PDE1B, PDE11A, PDE6A, PDE6B, PDE5A, PDE6H, PDE3B, PDE1C, PDE9A, PDE7B, PDE3A, PDE4B, PDE6G, PDE2A, PDE8A, PDE4A, PDE8B, PDE7A, NUDT5, ADPRM, UCK1, UCK2, UCKL1, TXNRD2, NUDT2